Propanoate metabolism in Gardnerella vaginalis
Subsystem of 2702.487 (emmamglass/bacterialvaginosis_interactions), a genome-scale metabolic model of Gardnerella vaginalis. It holds 4 reactions and 4 genes.
The model file names no subsystems; reactions are grouped by the subsystem or pathway that their identifiers have in BiGG, VMH, KEGG or MetaCyc, so a group may be only a fragment of its pathway.
Identifiers like gva:HMPREF0424_0663 are KEGG genes, often of other species, which seem to stand in for this genome's matching genes.

reaction | equation | compartment | EC | gene rule | PMID
2-Hydroxybutyrate:NAD+ oxidoreductase | 2-Hydroxybutyrate + NAD <=> 2-Oxobutyrate + NADH + H+ | cytosol | 1.1.1.27 | gva:HMPREF0424_0663 | -
2-Oxobutanoate formate lyase | CoA + 2-Oxobutyrate <=> Formate + Propionyl-CoA | cytosol | 2.3.1.-, 2.3.1.54 | gva:HMPREF0424_0886 | -
PTAALT-RXN | Phosphate + Propionyl-CoA <=> Propionyl phosphate + CoA | cytosol | 2.3.1.-, 2.3.1.222, 2.3.1.8 | gva:HMPREF0424_0624 | -
ATP:propanoate phosphotransferase | Propionate + ATP <=> ADP + Propionyl phosphate | cytosol | 2.7.2.1, 2.7.2.15 | gva:HMPREF0424_0623 | -